Plant polysaccharide degradation in Escherichia coli MP021017 1
Subsystem of AGORA2 Escherichia coli MP021017 1, a genome-scale metabolic model of Escherichia coli MP021017 1, version 2.01. It holds 8 reactions and 9 genes.

1. UDP-apiose:apigenin 7-O-beta-D-glucoside 2-O-beta-D-apiofuranosyltransferase (ABGAFT)
   Apigenin 7-O-beta-D-glucoside + UDP-apiose <=> Apigenin 7-O-[beta-D-apiosyl-(1->2)-beta-D-glucoside] + H+ + UDP  (cytosol)
   Genes: ECMP0210171_RS02860

2. ATP:L-arabinose 1-phosphotransferase (ARABPT)
   L-arabinose + ATP <=> ADP + beta-L-Arabinose 1-phosphate  (cytosol)
   Genes: WP_000144074.1 or ECMP0210171_RS23315

3. a-galactosidase (stachyose) (STYSGH), EC 3.2.1.22
   H2O + Stachyose <=> D-Galactose + Raffinose  (cytosol)
   Genes: ECMP0210171_RS24495 or ECMP0210171_RS16185 or WP_000433621.1
   MetaNetX MNXR35877

4. Raffinose galactohydrolase (RAFGH), EC 3.2.1.22
   H2O + Raffinose => D-Galactose + Sucrose  (cytosol)
   Genes: WP_000433621.1 or ECMP0210171_RS16185 or ECMP0210171_RS24495
   MetaNetX MNXR32322

5. sucrose hydrolyzing enzyme (SUCR), EC 3.2.1.26
   H2O + Sucrose => D-Fructose + D-glucose  (cytosol)
   Genes: ECMP0210171_RS04270
   MetaNetX MNXR93687

6. raffinose hydrolyzing enzyme (RAFH), EC 3.2.1.26
   H2O + Raffinose => D-Fructose + Melibiose  (cytosol)
   Genes: ECMP0210171_RS16195
   MetaNetX MNXR84097

7. a-galactosidase (melibiose) (GALS3), EC 3.2.1.22
   H2O + Melibiose => D-Galactose + D-glucose  (cytosol)
   Genes: ECMP0210171_RS24495 or ECMP0210171_RS16185 or WP_000433621.1
   MetaNetX MNXR93706

8. Vicianin hydrolase (VCNH)
   Benzaldehyde cyanohydrin + Vicianose <=> H2O + (R)-Vicianin  (cytosol)
   Genes: ECMP0210171_RS22250